One subsystem of Klebsiella_SEED_model (itsamit/GCM), a genome-scale metabolic model of an organism or community that the file does not name: 16 reactions and 25 genes.
The model file names no subsystems; reactions are grouped by the subsystem or pathway that their identifiers have in BiGG, VMH, KEGG or MetaCyc, so a group may be only a fragment of its pathway.

1. ATP:D-ribulose 5-phosphotransferase, EC 2.7.1.16, 2.7.1.47
   ATP + D-Ribulose <-> ADP + H+ + D-Ribulose5-phosphate  (cytosol_0)
   Genes: fig|6666666.1000593.peg.222 or fig|6666666.1000593.peg.4243

2. L Arabinose aldose ketose isomerase, EC 5.3.1.4
   L-Arabinose <-> L-Ribulose  (cytosol_0)
   Genes: fig|6666666.1000593.peg.223 or fig|6666666.1000593.peg.1862 or fig|6666666.1000593.peg.3340

3. ATP:L-ribulose 5-phosphotransferase, EC 2.7.1.16
   ATP + L-Ribulose <-> ADP + H+ + L-ribulose-5-phosphate  (cytosol_0)
   Genes: fig|6666666.1000593.peg.222

4. L-ribulose-5-phosphate 4-epimerase, EC 5.1.3.4
   L-ribulose-5-phosphate <-> D-Xylulose5-phosphate  (cytosol_0)
   Genes: fig|6666666.1000593.peg.224

5. ATP:D-xylulose 5-phosphotransferase, EC 2.7.1.17
   ATP + D-Lyxulose <-> ADP + H+ + D-Xylulose5-phosphate  (cytosol_0)
   Genes: fig|6666666.1000593.peg.1250

6. L-ribulose-5-phosphate 3-epimerase, EC 5.-.-.-, 5.1.3.1, 5.1.3.22
   L-ribulose-5-phosphate <-> L-Xylulose  (cytosol_0)
   Genes: fig|6666666.1000593.peg.2487

7. D xylose aldose ketose isomerase, EC 5.3.1.5
   Xylose <-> D-Lyxulose  (cytosol_0)
   Genes: fig|6666666.1000593.peg.1249 or fig|6666666.1000593.peg.1855 or fig|6666666.1000593.peg.677

8. UTP:alpha-D-glucose-1-phosphate uridylyltransferase, EC 2.7.7.9
   UTP + Glucose-1-phosphate <-> PPi + UDP-glucose  (cytosol_0)
   Genes: fig|6666666.1000593.peg.3686 or fig|6666666.1000593.peg.4197

9. UDP glucose NAD plus 6 oxidoreductase, EC 1.1.1.22
   H2O + 2 NAD + UDP-glucose <-> 2 NADH + 3 H+ + UDPglucuronate  (cytosol_0)
   Genes: fig|6666666.1000593.peg.4192

10. D Galacturonate aldose ketose isomerase, EC 5.3.1.12
   D-Galacturonate <-> D-Tagaturonate  (cytosol_0)
   Genes: fig|6666666.1000593.peg.1649 or fig|6666666.1000593.peg.3554

11. D-Altronate:NAD+ 3-oxidoreductase, EC 1.1.1.58
   NAD + D-Altronate <-> NADH + H+ + D-Tagaturonate  (cytosol_0)
   Genes: fig|6666666.1000593.peg.3524

12. ATP L xylulose 1 phosphotransferase, EC 2.7.1.5
   ATP + L-Lyxulose <-> ADP + H+ + L-Xylulose 1-phosphate  (cytosol_0)
   Genes: fig|6666666.1000593.peg.934

13. D-Mannonate:NAD+ 5-oxidoreductase, EC 1.1.1.57
   NAD + D-Mannonate <-> NADH + H+ + D-Fructuronate  (cytosol_0)
   Genes: fig|6666666.1000593.peg.4327 or fig|6666666.1000593.peg.3552

14. D glucuronate aldose ketose isomerase, EC 5.3.1.12
   Glucuronate <-> D-Fructuronate  (cytosol_0)
   Genes: fig|6666666.1000593.peg.3554 or fig|6666666.1000593.peg.1649

15. D-mannonate hydro-lyase, EC 4.2.1.8
   D-Mannonate -> H2O + 2-keto-3-deoxygluconate  (cytosol_0)
   Genes: fig|6666666.1000593.peg.4325 or fig|6666666.1000593.peg.3555 or fig|6666666.1000593.peg.3483

16. 2-Dehydro-3-deoxy-D-gluconate:NAD+ 5-oxidoreductase, EC 1.1.1.125, 1.1.1.127
   NAD + 2-keto-3-deoxygluconate <-> NADH + H+ + 2,5-Diketo-3-deoxy-D-gluconate  (cytosol_0)
   Genes: fig|6666666.1000593.peg.3113 or fig|6666666.1000593.peg.1883 or fig|6666666.1000593.peg.1883 or fig|6666666.1000593.peg.3113

Genes: fig|6666666.1000593.peg.4192, fig|6666666.1000593.peg.1250, fig|6666666.1000593.peg.224, fig|6666666.1000593.peg.222, fig|6666666.1000593.peg.4243, fig|6666666.1000593.peg.223, fig|6666666.1000593.peg.1862, fig|6666666.1000593.peg.3340, fig|6666666.1000593.peg.1249, fig|6666666.1000593.peg.1855, fig|6666666.1000593.peg.677, fig|6666666.1000593.peg.3686, fig|6666666.1000593.peg.4197, fig|6666666.1000593.peg.3113, fig|6666666.1000593.peg.1883, fig|6666666.1000593.peg.1649, fig|6666666.1000593.peg.3554, fig|6666666.1000593.peg.3524, fig|6666666.1000593.peg.934, fig|6666666.1000593.peg.2487, fig|6666666.1000593.peg.4327, fig|6666666.1000593.peg.3552, fig|6666666.1000593.peg.4325, fig|6666666.1000593.peg.3555, fig|6666666.1000593.peg.3483

Subsystem: Pentose and glucuronate interconversions